Glutamate metabolism in an organism or community that the file does not name
Subsystem of SRR9205572.asm1 (Gibbons-Lab/2021_microbiome_course_data), a genome-scale metabolic model of an organism or community that the file does not name. It holds 8 reactions and 15 genes.
The model file names no subsystems; reactions are grouped by the subsystem or pathway that their identifiers have in BiGG, VMH, KEGG or MetaCyc, so a group may be only a fragment of its pathway.

1. Glutaminase, EC 1.4.1.13, 1.4.7.1, 3.5.1.2, 3.5.1.38, 4.3.3.6, 6.3.4.2, 6.3.5.2, 6.3.5.4, 6.3.5.5
   L-Glutamine + H2O => L-Glutamate + Ammonium  (periplasm)
   Genes: k141_123_9 or k141_67_48

2. Glutamine synthetase, EC 6.3.1.2
   ATP + L-Glutamate + Ammonium => ADP + L-Glutamine + H+ + Phosphate  (cytosol)
   Genes: k141_39_181

3. Glutaminase, EC 1.4.1.13, 1.4.7.1, 3.5.1.2, 3.5.1.38, 4.3.3.6, 6.3.4.2, 6.3.5.2, 6.3.5.4, 6.3.5.5
   L-Glutamine + H2O => L-Glutamate + Ammonium  (cytosol)
   Genes: k141_123_9 or k141_124_45 or k141_46_21 or k141_67_54 or k141_67_74 or k141_67_75 or k141_92_39

4. Glutamate Decarboxylase, EC 4.1.1.15
   L-Glutamate + H+ => 4-Aminobutanoate + CO2  (cytosol)
   Genes: k141_60_80 or k141_92_38

5. Glutamate dehydrogenase  NAD, EC 1.4.1.2, 1.4.1.3, 1.4.1.4
   L-Glutamate + H2O + Nicotinamide adenine dinucleotide <=> 2-Oxoglutarate + H+ + Nicotinamide adenine dinucleotide - reduced + Ammonium  (cytosol)
   Genes: k141_121_35

6. Glutamate dehydrogenase (NADP), EC 1.4.1.13, 1.4.1.3, 1.4.1.4
   L-Glutamate + H2O + Nicotinamide adenine dinucleotide phosphate <=> 2-Oxoglutarate + H+ + Nicotinamide adenine dinucleotide phosphate - reduced + Ammonium  (cytosol)
   Genes: k141_121_35 or (k141_124_45 and k141_67_72)

7. Glutamate synthase  NADH2, EC 1.4.1.14
   2-Oxoglutarate + L-Glutamine + H+ + Nicotinamide adenine dinucleotide - reduced => 2 L-Glutamate + Nicotinamide adenine dinucleotide  (cytosol)
   Genes: k141_106_38 or k141_124_45 or k141_67_72 or (k141_67_71 and k141_67_72)

8. Glutamate synthase (NADPH), EC 1.4.1.13
   2-Oxoglutarate + L-Glutamine + H+ + Nicotinamide adenine dinucleotide phosphate - reduced => 2 L-Glutamate + Nicotinamide adenine dinucleotide phosphate  (cytosol)
   Genes: k141_106_38 or k141_124_45 or k141_67_72 or (k141_124_45 and k141_67_72) or (k141_67_71 and k141_67_72)